# Metabolic pathways - Nitratidesulfovibrio vulgaris Miyazaki F (part 3 of 6)
KEGG pathway dvm01100
Organism: Nitratidesulfovibrio vulgaris Miyazaki F (Prokaryotes > Bacteria > Thermodesulfobacteriota > Nitratidesulfovibrio)
Genes are placed on KEGG's reference pathway by orthology. The organism may not use every step.

[Reductive citrate cycle (Arnon-Buchanan cycle) (module M00173, partly present)]
(1) Acetyl-CoA <=> Pyruvate. Reaction R01196 (DvMF_0184, DvMF_0603, DvMF_2055, DvMF_0185, DvMF_0604, DvMF_2056, DvMF_1860), as in the alternative to steps 1-3 of module M00307. Alternatively: Reaction R10866 (DvMF_1860), as in the alternative to steps 1-3 of module M00307.
(2) Pyruvate <=> Phosphoenolpyruvate. ATP + Pyruvate + H2O <=> AMP + Phosphoenolpyruvate + Orthophosphate (R00199, EC 2.7.9.2). Catalysed by pyruvate, water dikinase: DvMF_0416, DvMF_0705, DvMF_0707, DvMF_0708, DvMF_1987, DvMF_1990, DvMF_2187, DvMF_2339.
(3) Phosphoenolpyruvate <=> Oxaloacetate. Reaction R00345. No gene is listed for this step.
  Alternative to steps 2-3: Pyruvate <=> Oxaloacetate. ATP + Pyruvate + HCO3- <=> ADP + Orthophosphate + Oxaloacetate (R00344, EC 6.4.1.1). Catalysed by pyruvate carboxylase: DvMF_0417.
(4) Oxaloacetate <=> (S)-Malate. Reaction R00342. No gene is listed for this step.
(5) (S)-Malate <=> Fumarate. Reaction R01082 (DvMF_2461, DvMF_2462, DvMF_2075), as in step 9 of module M00009.
(6) Fumarate <=> Succinate. Reaction R02164 (DvMF_2459, DvMF_1127, DvMF_2460, DvMF_2458), as in step 8 of module M00009.
(7) Succinate <=> Succinyl-CoA. Reaction R00405 (DvMF_0026), as in step 7 of module M00009.
(8) Succinyl-CoA <=> 2-Oxoglutarate. Reaction R01197 (DvMF_0184, DvMF_0603, DvMF_2055, DvMF_0185, DvMF_0604, DvMF_2056, DvMF_0602, DvMF_2054, DvMF_0605, DvMF_2057), as in the alternative to steps 4-5 of module M00009.
(9) 2-Oxoglutarate <=> Isocitrate. Reaction R00267 (DvMF_1739), as in step 3 of module M00010.
(10) Isocitrate <=> cis-Aconitate. Reaction R01900 (DvMF_3021), as in step 2 of module M00010.
(11) cis-Aconitate <=> Citrate. Reaction R01325 (DvMF_3021), as in step 2 of module M00010.
(12) Citrate <=> (3S)-Citryl-CoA. Reaction R01322. No gene is listed for this step.
(13) (3S)-Citryl-CoA <=> Oxaloacetate + Acetyl-CoA. Reaction R00354. No gene is listed for this step.

[Reductive pentose phosphate cycle (Calvin cycle) (module M00165, partly present)]
(1) CO2 + D-Ribulose 1,5-bisphosphate <=> 3-Phospho-D-glycerate. Reaction R00024. No gene is listed for this step.
(2) 3-Phospho-D-glycerate <=> 3-Phospho-D-glyceroyl phosphate. Reaction R01512 (DvMF_0975), as in step 7 of module M00001.
(3) 3-Phospho-D-glyceroyl phosphate <=> D-Glyceraldehyde 3-phosphate. Reaction R01061 (DvMF_0012, DvMF_1440), as in step 6 of module M00001.
(4) D-Glyceraldehyde 3-phosphate <=> Glycerone phosphate. Reaction R01015 (DvMF_0348), as in step 5 of module M00001.
(5) D-Glyceraldehyde 3-phosphate + Glycerone phosphate <=> D-Fructose 1,6-bisphosphate. Reaction R01068 (DvMF_0013, DvMF_1751), as in step 4 of module M00001.
(6) D-Fructose 1,6-bisphosphate <=> D-Fructose 6-phosphate. D-Fructose 1,6-bisphosphate + H2O <=> D-Fructose 6-phosphate + Orthophosphate (R00762, EC 3.1.3.11). Catalysed by fructose-1,6-bisphosphatase II: DvMF_0188; fructose-1,6-bisphosphatase I: DvMF_0404.
(7) D-Fructose 6-phosphate + D-Glyceraldehyde 3-phosphate <=> D-Erythrose 4-phosphate + D-Xylulose 5-phosphate. Reaction R01067 (DvMF_0976), as in step 1 of module M00007.
(8) D-Erythrose 4-phosphate + Glycerone phosphate <=> Sedoheptulose 1,7-bisphosphate. Sedoheptulose 1,7-bisphosphate <=> Glycerone phosphate + D-Erythrose 4-phosphate (R01829, EC 4.1.2.13). Catalysed by fructose-bisphosphate aldolase, class II: DvMF_0013.
(9) From the product of step 7: D-Erythrose 4-phosphate + D-Fructose 6-phosphate <=> Sedoheptulose 7-phosphate + D-Glyceraldehyde 3-phosphate. Reaction R08575 (DvMF_0364), as in step 2 of module M00007.
(10) From the product of step 8: Sedoheptulose 1,7-bisphosphate <=> Sedoheptulose 7-phosphate. Reaction R01845. No gene is listed for this step.
(11) Sedoheptulose 7-phosphate + D-Glyceraldehyde 3-phosphate <=> D-Ribose 5-phosphate + D-Xylulose 5-phosphate. Reaction R01641 (DvMF_0976), as in step 3 of module M00007.
(12) D-Ribose 5-phosphate <=> D-Ribulose 5-phosphate. Reaction R01056 (DvMF_0481), as in step 5 of module M00007.
(13) From the product of step 11: D-Xylulose 5-phosphate <=> D-Ribulose 5-phosphate. Reaction R01529 (DvMF_0977), as in step 4 of module M00007.
(14) D-Ribulose 5-phosphate <=> D-Ribulose 1,5-bisphosphate. Reaction R01523. No gene is listed for this step.

[Histidine biosynthesis, PRPP => histidine (module M00026, partly present)]
(1) 5-Phospho-alpha-D-ribose 1-diphosphate <=> 1-(5-Phospho-D-ribosyl)-ATP. 1-(5-Phospho-D-ribosyl)-ATP + Diphosphate <=> ATP + 5-Phospho-alpha-D-ribose 1-diphosphate (R01071, EC 2.4.2.17). Catalysed by ATP phosphoribosyltransferase: DvMF_1963.
(2) 1-(5-Phospho-D-ribosyl)-ATP <=> Phosphoribosyl-AMP. Reaction R04035. No gene is listed for this step.
(3) Phosphoribosyl-AMP <=> 5-(5-Phospho-D-ribosylaminoformimino)-1-(5-phosphoribosyl)-imidazole-4-carboxamide. Phosphoribosyl-AMP + H2O <=> 5-(5-Phospho-D-ribosylaminoformimino)-1-(5-phosphoribosyl)-imidazole-4-carboxamide (R04037, EC 3.5.4.19). Catalysed by phosphoribosyl-AMP cyclohydrolase: DvMF_1964.
(4) 5-(5-Phospho-D-ribosylaminoformimino)-1-(5-phosphoribosyl)-imidazole-4-carboxamide <=> N-(5'-Phospho-D-1'-ribulosylformimino)-5-amino-1-(5''-phospho-D-ribosyl)-4-imidazolecarboxamide (R04640, EC 5.3.1.16). Catalysed by phosphoribosylformimino-5-aminoimidazole carboxamide ribotide isomerase: DvMF_3120.
(5) N-(5'-Phospho-D-1'-ribulosylformimino)-5-amino-1-(5''-phospho-D-ribosyl)-4-imidazolecarboxamide <=> D-erythro-1-(Imidazol-4-yl)glycerol 3-phosphate. N-(5'-Phospho-D-1'-ribulosylformimino)-5-amino-1-(5''-phospho-D-ribosyl)-4-imidazolecarboxamide + L-Glutamine <=> D-erythro-1-(Imidazol-4-yl)glycerol 3-phosphate + 1-(5'-Phosphoribosyl)-5-amino-4-imidazolecarboxamide + L-Glutamate (R04558, EC 4.3.2.10). Catalysed by imidazole glycerol-phosphate synthase subunit HisF: DvMF_2304; imidazole glycerol-phosphate synthase subunit HisH: DvMF_2305.
(6) D-erythro-1-(Imidazol-4-yl)glycerol 3-phosphate <=> 3-(Imidazol-4-yl)-2-oxopropyl phosphate. D-erythro-1-(Imidazol-4-yl)glycerol 3-phosphate <=> 3-(Imidazol-4-yl)-2-oxopropyl phosphate + H2O (R03457, EC 4.2.1.19). Catalysed by imidazoleglycerol-phosphate dehydratase: DvMF_3122.
(7) 3-(Imidazol-4-yl)-2-oxopropyl phosphate <=> L-Histidinol phosphate. L-Histidinol phosphate + 2-Oxoglutarate <=> 3-(Imidazol-4-yl)-2-oxopropyl phosphate + L-Glutamate (R03243, EC 2.6.1.9). Catalysed by histidinol-phosphate aminotransferase: DvMF_0908.
(8) L-Histidinol phosphate <=> L-Histidinol. L-Histidinol phosphate + H2O <=> L-Histidinol + Orthophosphate (R03013, EC 3.1.3.15). Catalysed by histidinol-phosphatase (PHP family): DvMF_0940.
(9) L-Histidinol <=> L-Histidinal. L-Histidinol + NAD+ <=> L-Histidinal + NADH + H+ (R03012, EC 1.1.1.23). Catalysed by histidinol dehydrogenase: DvMF_2814.
(10) L-Histidinal <=> L-Histidine. L-Histidinal + H2O + NAD+ <=> L-Histidine + NADH + H+ (R01163, EC 1.1.1.23). Catalysed by histidinol dehydrogenase: DvMF_2814.

[KDO2-lipid A biosynthesis, Raetz pathway, LpxL-LpxM type (module M00060, partly present)]
(1) UDP-N-acetyl-alpha-D-glucosamine <=> UDP-3-O-(3-hydroxytetradecanoyl)-N-acetylglucosamine. (3R)-3-Hydroxytetradecanoyl-[acyl-carrier protein] + UDP-N-acetyl-alpha-D-glucosamine <=> Acyl-carrier protein + UDP-3-O-(3-hydroxytetradecanoyl)-N-acetylglucosamine (R04567, EC 2.3.1.129). Catalysed by UDP-N-acetylglucosamine acyltransferase: DvMF_3001.
(2) UDP-3-O-(3-hydroxytetradecanoyl)-N-acetylglucosamine <=> UDP-3-O-(3-hydroxytetradecanoyl)-D-glucosamine. UDP-3-O-(3-hydroxytetradecanoyl)-N-acetylglucosamine + H2O <=> UDP-3-O-(3-hydroxytetradecanoyl)-D-glucosamine + Acetate (R04587, EC 3.5.1.108). Catalysed by UDP-3-O-[3-hydroxymyristoyl] N-acetylglucosamine deacetylase: DvMF_1446.
(3) UDP-3-O-(3-hydroxytetradecanoyl)-D-glucosamine <=> UDP-2,3-bis(3-hydroxytetradecanoyl)glucosamine. UDP-3-O-(3-hydroxytetradecanoyl)-D-glucosamine + (3R)-3-Hydroxytetradecanoyl-[acyl-carrier protein] <=> UDP-2,3-bis(3-hydroxytetradecanoyl)glucosamine + Acyl-carrier protein (R04550, EC 2.3.1.191). Catalysed by UDP-3-O-[3-hydroxymyristoyl] glucosamine N-acyltransferase: DvMF_2999.
(4) UDP-2,3-bis(3-hydroxytetradecanoyl)glucosamine <=> Lipid X. UDP-2,3-bis(3-hydroxytetradecanoyl)glucosamine + H2O <=> UMP + Lipid X (R04549, EC 3.6.1.54). Catalysed by UDP-2,3-diacylglucosamine hydrolase: DvMF_3002.
(5) UDP-2,3-bis(3-hydroxytetradecanoyl)glucosamine + Lipid X <=> Lipid A disaccharide. UDP-2,3-bis(3-hydroxytetradecanoyl)glucosamine + Lipid X <=> UDP + Lipid A disaccharide (R04606, EC 2.4.1.182). Catalysed by lipid-A-disaccharide synthase: DvMF_0138.
(6) Lipid A disaccharide <=> 2,3,2'3'-Tetrakis(3-hydroxytetradecanoyl)-D-glucosaminyl-1,6-beta-D-glucosamine 1,4'-bisphosphate. ATP + Lipid A disaccharide <=> ADP + 2,3,2'3'-Tetrakis(3-hydroxytetradecanoyl)-D-glucosaminyl-1,6-beta-D-glucosamine 1,4'-bisphosphate (R04657, EC 2.7.1.130). Catalysed by tetraacyldisaccharide 4'-kinase: DvMF_0926.
(7) 2,3,2'3'-Tetrakis(3-hydroxytetradecanoyl)-D-glucosaminyl-1,6-beta-D-glucosamine 1,4'-bisphosphate <=> 3-Deoxy-D-manno-octulosonyl-lipid IV(A). 2,3,2'3'-Tetrakis(3-hydroxytetradecanoyl)-D-glucosaminyl-1,6-beta-D-glucosamine 1,4'-bisphosphate + CMP-3-deoxy-D-manno-octulosonate <=> 3-Deoxy-D-manno-octulosonyl-lipid IV(A) + CMP (R04658, EC 2.4.99.12). Catalysed by 3-deoxy-D-manno-octulosonic-acid transferase: DvMF_2274.
(8) 3-Deoxy-D-manno-octulosonyl-lipid IV(A) <=> KDO2-lipid IVA. 3-Deoxy-D-manno-octulosonyl-lipid IV(A) + CMP-3-deoxy-D-manno-octulosonate <=> KDO2-lipid IVA + CMP (R05074, EC 2.4.99.13). Catalysed by 3-deoxy-D-manno-octulosonic-acid transferase: DvMF_2274.
(9) KDO2-lipid IVA <=> Lauroyl-KDO2-lipid IV(A). Dodecanoyl-[acyl-carrier protein] + KDO2-lipid IVA <=> Lauroyl-KDO2-lipid IV(A) + Acyl-carrier protein (R05146, EC 2.3.1.241). Catalysed by Kdo2-lipid IVA lauroyltransferase/acyltransferase: DvMF_0365.
(10) Lauroyl-KDO2-lipid IV(A) <=> KDO2-lipid A. Reaction R05075. No gene is listed for this step.

[Lysine biosynthesis, succinyl-DAP pathway, aspartate => lysine (module M00016, partly present)]
(1) L-Aspartate <=> 4-Phospho-L-aspartate. Reaction R00480 (DvMF_0276), as in step 1 of module M00527.
(2) 4-Phospho-L-aspartate <=> L-Aspartate 4-semialdehyde. Reaction R02291 (DvMF_2382), as in step 2 of module M00527.
(3) L-Aspartate 4-semialdehyde <=> (2S,4S)-4-Hydroxy-2,3,4,5-tetrahydrodipicolinate. Reaction R10147 (DvMF_0562), as in step 3 of module M00527.
(4) (2S,4S)-4-Hydroxy-2,3,4,5-tetrahydrodipicolinate <=> 2,3,4,5-Tetrahydrodipicolinate. Reaction R04198 (DvMF_0450), as in step 4 of module M00527. Alternatively: Reaction R04199 (DvMF_0450), as in step 4 of module M00527.
(5) 2,3,4,5-Tetrahydrodipicolinate <=> N-Succinyl-2-L-amino-6-oxoheptanedioate. Reaction R04365. No gene is listed for this step.
(6) N-Succinyl-2-L-amino-6-oxoheptanedioate <=> N-Succinyl-LL-2,6-diaminoheptanedioate. N-Succinyl-LL-2,6-diaminoheptanedioate + 2-Oxoglutarate <=> N-Succinyl-2-L-amino-6-oxoheptanedioate + L-Glutamate (R04475, EC 2.6.1.17). Catalysed by acetylornithine/N-succinyldiaminopimelate aminotransferase: DvMF_3149.
(7) N-Succinyl-LL-2,6-diaminoheptanedioate <=> LL-2,6-Diaminoheptanedioate. N-Succinyl-LL-2,6-diaminoheptanedioate + H2O <=> Succinate + LL-2,6-Diaminoheptanedioate (R02734, EC 3.5.1.18). Catalysed by succinyl-diaminopimelate desuccinylase: DvMF_0550, DvMF_1019.
(8) LL-2,6-Diaminoheptanedioate <=> meso-2,6-Diaminoheptanedioate. Reaction R02735 (DvMF_0561), as in step 6 of module M00527.
(9) meso-2,6-Diaminoheptanedioate <=> L-Lysine. Reaction R00451 (DvMF_0353, DvMF_1010), as in step 7 of module M00527.

[Cobalamin biosynthesis, cobyrinate a,c-diamide => cobalamin (module M00122, partly present)]
(1) Cob(II)yrinate a,c diamide <=> Adenosyl cobyrinate a,c diamide. 2 ATP + 2 Cob(II)yrinate a,c diamide + [Reduced NADPH---hemoprotein reductase] <=> 2 Triphosphate + 2 Adenosyl cobyrinate a,c diamide + [Oxidized NADPH---hemoprotein reductase] (R12184, EC 2.5.1.17). Catalysed by cob(I)alamin adenosyltransferase: DvMF_0199.
(2) Adenosyl cobyrinate a,c diamide <=> Adenosyl cobyrinate hexaamide. Adenosyl cobyrinate a,c diamide + 4 L-Glutamine + 4 ATP + 4 H2O <=> Adenosyl cobyrinate hexaamide + 4 L-Glutamate + 4 Orthophosphate + 4 ADP (R05225, EC 6.3.5.10). Catalysed by adenosylcobyric acid synthase: DvMF_2864.
(3) Adenosyl cobyrinate hexaamide <=> Adenosyl cobinamide. ATP + Adenosyl cobyrinate hexaamide + (R)-1-Aminopropan-2-ol <=> ADP + Orthophosphate + Adenosyl cobinamide (R07302, EC 6.3.1.10). Catalysed by adenosylcobinamide-phosphate synthase: DvMF_0833.
(4) Adenosyl cobinamide <=> Adenosyl cobinamide phosphate. Adenosyl cobinamide + ATP <=> Adenosyl cobinamide phosphate + ADP (R05221, EC 2.7.1.156). Catalysed by adenosylcobinamide kinase / adenosylcobinamide-phosphate guanylyltransferase: DvMF_3046. Alternatively: Adenosyl cobinamide + GTP <=> Adenosyl cobinamide phosphate + GDP (R06558, EC 2.7.1.156). Catalysed by adenosylcobinamide kinase / adenosylcobinamide-phosphate guanylyltransferase: DvMF_3046.
  Alternative to steps 3-4: Adenosyl cobyrinate hexaamide <=> Adenosyl cobinamide phosphate. Adenosyl cobyrinate hexaamide + D-1-Aminopropan-2-ol O-phosphate + ATP <=> Adenosyl cobinamide phosphate + ADP + Orthophosphate (R06529, EC 6.3.1.10). Catalysed by adenosylcobinamide-phosphate synthase: DvMF_0833.
(5) Adenosyl cobinamide phosphate <=> Adenosine-GDP-cobinamide. Adenosyl cobinamide phosphate + GTP <=> Adenosine-GDP-cobinamide + Diphosphate (R05222, EC 2.7.7.62). Catalysed by adenosylcobinamide kinase / adenosylcobinamide-phosphate guanylyltransferase: DvMF_3046.
(6) New starting compound: Dimethylbenzimidazole <=> N1-(5-Phospho-alpha-D-ribosyl)-5,6-dimethylbenzimidazole. Nicotinate D-ribonucleotide + Dimethylbenzimidazole <=> Nicotinate + N1-(5-Phospho-alpha-D-ribosyl)-5,6-dimethylbenzimidazole + H+ (R04148, EC 2.4.2.21). Catalysed by nicotinate-nucleotide--dimethylbenzimidazole phosphoribosyltransferase: DvMF_2122.
(7) N1-(5-Phospho-alpha-D-ribosyl)-5,6-dimethylbenzimidazole <=> alpha-Ribazole. Reaction R04594. No gene is listed for this step.
(8) Adenosine-GDP-cobinamide + alpha-Ribazole <=> Cobamide coenzyme. Cobamide coenzyme + GMP <=> Adenosine-GDP-cobinamide + alpha-Ribazole (R05223, EC 2.7.8.26). Catalysed by adenosylcobinamide-GDP ribazoletransferase: DvMF_1392.

[Riboflavin biosynthesis, plants and bacteria, GTP => riboflavin/FMN/FAD (module M00125, partly present)]
(1) GTP <=> 2,5-Diamino-6-(5-phospho-D-ribosylamino)pyrimidin-4(3H)-one. GTP + 4 H2O <=> Formate + 2,5-Diamino-6-(5-phospho-D-ribosylamino)pyrimidin-4(3H)-one + 2 Orthophosphate (R00425, EC 3.5.4.25). Catalysed by 3,4-dihydroxy 2-butanone 4-phosphate synthase / GTP cyclohydrolase II: DvMF_3093.
(2) 2,5-Diamino-6-(5-phospho-D-ribosylamino)pyrimidin-4(3H)-one <=> 5-Amino-6-(5'-phosphoribosylamino)uracil. 2,5-Diamino-6-(5-phospho-D-ribosylamino)pyrimidin-4(3H)-one + H2O <=> 5-Amino-6-(5'-phosphoribosylamino)uracil + Ammonia (R03459, EC 3.5.4.26). Catalysed by diaminohydroxyphosphoribosylaminopyrimidine deaminase / 5-amino-6-(5-phosphoribosylamino)uracil reductase: DvMF_3095.
(3) 5-Amino-6-(5'-phosphoribosylamino)uracil <=> 5-Amino-6-(5'-phospho-D-ribitylamino)uracil. 5-Amino-6-(5'-phospho-D-ribitylamino)uracil + NADP+ <=> 5-Amino-6-(5'-phosphoribosylamino)uracil + NADPH + H+ (R03458, EC 1.1.1.193). Catalysed by diaminohydroxyphosphoribosylaminopyrimidine deaminase / 5-amino-6-(5-phosphoribosylamino)uracil reductase: DvMF_3095.
(4) 5-Amino-6-(5'-phospho-D-ribitylamino)uracil <=> 5-Amino-6-(1-D-ribitylamino)uracil. Reaction R07280. No gene is listed for this step.
(5) New starting compound: D-Ribulose 5-phosphate <=> L-3,4-Dihydroxybutan-2-one 4-phosphate. D-Ribulose 5-phosphate <=> L-3,4-Dihydroxybutan-2-one 4-phosphate + Formate (R07281, EC 4.1.99.12). Catalysed by 3,4-dihydroxy 2-butanone 4-phosphate synthase: DvMF_2680; 3,4-dihydroxy 2-butanone 4-phosphate synthase / GTP cyclohydrolase II: DvMF_3093.
(6) 5-Amino-6-(1-D-ribitylamino)uracil + L-3,4-Dihydroxybutan-2-one 4-phosphate <=> 6,7-Dimethyl-8-(D-ribityl)lumazine. 5-Amino-6-(1-D-ribitylamino)uracil + L-3,4-Dihydroxybutan-2-one 4-phosphate <=> 6,7-Dimethyl-8-(D-ribityl)lumazine + 2 H2O + Orthophosphate (R04457, EC 2.5.1.78). Catalysed by 6,7-dimethyl-8-ribityllumazine synthase: DvMF_3092.
(7) 6,7-Dimethyl-8-(D-ribityl)lumazine <=> Riboflavin. 2 6,7-Dimethyl-8-(D-ribityl)lumazine <=> Riboflavin + 5-Amino-6-(1-D-ribitylamino)uracil (R00066, EC 2.5.1.9). Catalysed by riboflavin synthase: DvMF_3094.
(8) Riboflavin <=> FMN. ATP + Riboflavin <=> ADP + FMN (R00549, EC 2.7.1.26). Catalysed by riboflavin kinase / FMN adenylyltransferase: DvMF_1762.
(9) FMN <=> FAD. ATP + FMN <=> Diphosphate + FAD (R00161, EC 2.7.7.2). Catalysed by riboflavin kinase / FMN adenylyltransferase: DvMF_1762.

[Deoxyribonucleotide biosynthesis, ADP/GDP/CDP/UDP => dATP/dGTP/dCTP/dUTP (module M00053, partly present)]
(1) ADP <=> dADP. dADP + Thioredoxin disulfide + H2O <=> Thioredoxin + ADP (R02017, EC 1.17.4.1). Catalysed by ribonucleoside-diphosphate reductase alpha chain: DvMF_2031.
(2) dADP <=> dATP. ATP + dADP <=> ADP + dATP (R01137, EC 2.7.4.6). Catalysed by nucleoside-diphosphate kinase: DvMF_3160.
(3) New starting compound: GDP <=> dGDP. dGDP + Thioredoxin disulfide + H2O <=> GDP + Thioredoxin (R02019, EC 1.17.4.1). Catalysed by ribonucleoside-diphosphate reductase alpha chain: DvMF_2031.
(4) dGDP <=> dGTP. ATP + dGDP <=> ADP + dGTP (R01857, EC 2.7.4.6). Catalysed by nucleoside-diphosphate kinase: DvMF_3160.
(5) New starting compound: CDP <=> dCDP. dCDP + Thioredoxin disulfide + H2O <=> Thioredoxin + CDP (R02024, EC 1.17.4.1). Catalysed by ribonucleoside-diphosphate reductase alpha chain: DvMF_2031.
(6) dCDP <=> dCTP. ATP + dCDP <=> ADP + dCTP (R02326, EC 2.7.4.6). Catalysed by nucleoside-diphosphate kinase: DvMF_3160.
(7) New starting compound: UDP <=> dUDP. dUDP + Thioredoxin disulfide + H2O <=> Thioredoxin + UDP (R02018, EC 1.17.4.1). Catalysed by ribonucleoside-diphosphate reductase alpha chain: DvMF_2031.
(8) dUDP <=> dUTP. ATP + dUDP <=> ADP + dUTP (R02331, EC 2.7.4.6). Catalysed by nucleoside-diphosphate kinase: DvMF_3160.

[Pentose phosphate pathway (Pentose phosphate cycle) (module M00004, partly present)]
(1) beta-D-Glucose 6-phosphate <=> D-Glucono-1,5-lactone 6-phosphate. Reaction R02736 or R10907. No gene is listed for this step.
(2) D-Glucono-1,5-lactone 6-phosphate <=> 6-Phospho-D-gluconate. D-Glucono-1,5-lactone 6-phosphate + H2O <=> 6-Phospho-D-gluconate (R02035, EC 3.1.1.31). Catalysed by 6-phosphogluconolactonase: DvMF_3178.
(3) 6-Phospho-D-gluconate <=> D-Ribulose 5-phosphate. Reaction R01528 or R10221. No gene is listed for this step.
(4) D-Ribulose 5-phosphate <=> D-Xylulose 5-phosphate. Reaction R01529 (DvMF_0977), as in step 4 of module M00007.
(5) From the product of step 3: D-Ribulose 5-phosphate <=> D-Ribose 5-phosphate. Reaction R01056 (DvMF_0481), as in step 5 of module M00007.
(6) D-Ribose 5-phosphate + D-Xylulose 5-phosphate <=> Sedoheptulose 7-phosphate + D-Glyceraldehyde 3-phosphate. Reaction R01641 (DvMF_0976), as in step 3 of module M00007.
(7) Sedoheptulose 7-phosphate + D-Glyceraldehyde 3-phosphate <=> D-Erythrose 4-phosphate + D-Fructose 6-phosphate. Reaction R08575 (DvMF_0364), as in step 2 of module M00007.
(8) D-Erythrose 4-phosphate + D-Xylulose 5-phosphate <=> D-Fructose 6-phosphate + D-Glyceraldehyde 3-phosphate. Reaction R01067 (DvMF_0976), as in step 1 of module M00007.
(9) D-Fructose 6-phosphate <=> alpha-D-Glucose 6-phosphate. Reaction R13199 (DvMF_2202), as in step 2 of module M00001.
(10) alpha-D-Glucose 6-phosphate <=> beta-D-Glucose 6-phosphate (R02739, EC 5.3.1.9). Catalysed by glucose-6-phosphate isomerase: DvMF_2202.

[Pimeloyl-ACP biosynthesis, BioC-BioH pathway, malonyl-ACP => pimeloyl-ACP (module M00572, partly present)]
(1) Malonyl-[acyl-carrier protein] <=> Malonyl-[acp] methyl ester. Reaction R09543. No gene is listed for this step.
(2) Malonyl-[acp] methyl ester <=> 3-Ketoglutaryl-[acp] methyl ester. Malonyl-[acp] methyl ester + Malonyl-[acyl-carrier protein] <=> 3-Ketoglutaryl-[acp] methyl ester + CO2 + Acyl-carrier protein (R10115, EC 2.3.1.179). Catalysed by 3-oxoacyl-[acyl-carrier-protein] synthase II: DvMF_1006, DvMF_3098.
(3) 3-Ketoglutaryl-[acp] methyl ester <=> 3-Hydroxyglutaryl-[acp] methyl ester. 3-Ketoglutaryl-[acp] methyl ester + NADPH + H+ <=> 3-Hydroxyglutaryl-[acp] methyl ester + NADP+ (R10116, EC 1.1.1.100). Catalysed by 3-oxoacyl-[acyl-carrier protein] reductase: DvMF_1004, DvMF_2858, DvMF_3100.
(4) 3-Hydroxyglutaryl-[acp] methyl ester <=> Enoylglutaryl-[acp] methyl ester. 3-Hydroxyglutaryl-[acp] methyl ester <=> Enoylglutaryl-[acp] methyl ester + H2O (R10117, EC 4.2.1.59). Catalysed by 3-hydroxyacyl-[acyl-carrier-protein] dehydratase: DvMF_3000.
(5) Enoylglutaryl-[acp] methyl ester <=> Glutaryl-[acp] methyl ester. Enoylglutaryl-[acp] methyl ester + NADPH + H+ <=> Glutaryl-[acp] methyl ester + NADP+ (R10118, EC 1.3.1.10). Catalysed by enoyl-[acyl-carrier protein] reductase I: DvMF_2816.
(6) Glutaryl-[acp] methyl ester <=> 3-Ketopimeloyl-[acp] methyl ester. Glutaryl-[acp] methyl ester + Malonyl-[acyl-carrier protein] <=> 3-Ketopimeloyl-[acp] methyl ester + CO2 + Acyl-carrier protein (R10119, EC 2.3.1.179). Catalysed by 3-oxoacyl-[acyl-carrier-protein] synthase II: DvMF_1006, DvMF_3098.
(7) 3-Ketopimeloyl-[acp] methyl ester <=> 3-Hydroxypimeloyl-[acp] methyl ester. 3-Ketopimeloyl-[acp] methyl ester + NADPH + H+ <=> 3-Hydroxypimeloyl-[acp] methyl ester + NADP+ (R10120, EC 1.1.1.100). Catalysed by 3-oxoacyl-[acyl-carrier protein] reductase: DvMF_1004, DvMF_2858, DvMF_3100.
(8) 3-Hydroxypimeloyl-[acp] methyl ester <=> Enoylpimeloyl-[acp] methyl ester. 3-Hydroxypimeloyl-[acp] methyl ester <=> Enoylpimeloyl-[acp] methyl ester + H2O (R10121, EC 4.2.1.59). Catalysed by 3-hydroxyacyl-[acyl-carrier-protein] dehydratase: DvMF_3000.
(9) Enoylpimeloyl-[acp] methyl ester <=> Pimeloyl-[acyl-carrier protein] methyl ester. Enoylpimeloyl-[acp] methyl ester + NADPH + H+ <=> Pimeloyl-[acyl-carrier protein] methyl ester + NADP+ (R10122, EC 1.3.1.10). Catalysed by enoyl-[acyl-carrier protein] reductase I: DvMF_2816.
(10) Pimeloyl-[acyl-carrier protein] methyl ester <=> Pimeloyl-[acyl-carrier protein]. Reaction R09725. No gene is listed for this step.

[Thiamine biosynthesis, prokaryotes, AIR (+ DXP/tyrosine) => TMP/TPP (module M00127, partly present)]
(1) Sulfur-carrier protein <=> Adenylyl-[sulfur-carrier protein]. Sulfur-carrier protein + ATP <=> Adenylyl-[sulfur-carrier protein] + Diphosphate (R07459, EC 2.7.7.73). Catalysed by sulfur carrier protein ThiS adenylyltransferase: DvMF_0798.
(2) Adenylyl-[sulfur-carrier protein] <=> Thiocarboxy-[sulfur-carrier protein]. Reaction R07461. No gene is listed for this step.
(3) New starting compound: L-Tyrosine <=> Iminoglycine. L-Tyrosine + S-Adenosyl-L-methionine + Reduced acceptor <=> Iminoglycine + 4-Cresol + 5'-Deoxyadenosine + L-Methionine + Acceptor (R10246, EC 4.1.99.19). Catalysed by 2-iminoacetate synthase: DvMF_0799.
(4) 1-Deoxy-D-xylulose 5-phosphate + Iminoglycine + Thiocarboxy-[sulfur-carrier protein] <=> 2-[(2R,5Z)-2-Carboxy-4-methylthiazol-5(2H)-ylidene]ethyl phosphate. 1-Deoxy-D-xylulose 5-phosphate + Iminoglycine + Thiocarboxy-[sulfur-carrier protein] <=> 2-[(2R,5Z)-2-Carboxy-4-methylthiazol-5(2H)-ylidene]ethyl phosphate + Sulfur-carrier protein + 2 H2O (R10247, EC 2.8.1.10). Catalysed by thiazole synthase: DvMF_0800.
(5) 2-[(2R,5Z)-2-Carboxy-4-methylthiazol-5(2H)-ylidene]ethyl phosphate <=> 2-(2-Carboxy-4-methylthiazol-5-yl)ethyl phosphate. Reaction R09977. No gene is listed for this step.
(6) New starting compound: Aminoimidazole ribotide <=> 4-Amino-2-methyl-5-(phosphooxymethyl)pyrimidine. Aminoimidazole ribotide + S-Adenosyl-L-methionine <=> 4-Amino-2-methyl-5-(phosphooxymethyl)pyrimidine + 5'-Deoxyadenosine + L-Methionine + Formate + CO (R03472, EC 4.1.99.17). Catalysed by phosphomethylpyrimidine synthase: DvMF_0207.
(7) 4-Amino-2-methyl-5-(phosphooxymethyl)pyrimidine <=> 4-Amino-5-hydroxymethyl-2-methylpyrimidine diphosphate. Reaction R04509 (DvMF_1376), as in step 3 of module M00899.
(8) 4-Amino-5-hydroxymethyl-2-methylpyrimidine diphosphate + 2-(2-Carboxy-4-methylthiazol-5-yl)ethyl phosphate <=> Thiamin monophosphate. 4-Amino-5-hydroxymethyl-2-methylpyrimidine diphosphate + 2-(2-Carboxy-4-methylthiazol-5-yl)ethyl phosphate <=> Thiamin monophosphate + Diphosphate + CO2 (R10712, EC 2.5.1.3). Catalysed by thiamine-phosphate pyrophosphorylase: DvMF_0797, DvMF_3007.
(9) Thiamin monophosphate <=> Thiamin diphosphate. ATP + Thiamin monophosphate <=> ADP + Thiamin diphosphate (R00617, EC 2.7.4.16). Catalysed by thiamine-monophosphate kinase: DvMF_1966.

[Methionine biosynthesis, aspartate => homoserine => methionine (module M00017, partly present)]
(1) L-Aspartate <=> 4-Phospho-L-aspartate. Reaction R00480 (DvMF_0276), as in step 1 of module M00527.
(2) 4-Phospho-L-aspartate <=> L-Aspartate 4-semialdehyde. Reaction R02291 (DvMF_2382), as in step 2 of module M00527.
(3) L-Aspartate 4-semialdehyde <=> L-Homoserine. L-Homoserine + NAD+ <=> L-Aspartate 4-semialdehyde + NADH + H+ (R01773, EC 1.1.1.3). Catalysed by homoserine dehydrogenase: DvMF_1412. Alternatively: L-Homoserine + NADP+ <=> L-Aspartate 4-semialdehyde + NADPH + H+ (R01775, EC 1.1.1.3). Catalysed by homoserine dehydrogenase: DvMF_1412.
(4) L-Homoserine <=> O-Succinyl-L-homoserine. Reaction R01777. No gene is listed for this step.
(5) O-Succinyl-L-homoserine <=> L-Cystathionine. Reaction R03260. No gene is listed for this step.
(6) From the product of step 3: L-Homoserine <=> O-Phospho-L-homoserine. Reaction R01771. No gene is listed for this step.
(7) O-Phospho-L-homoserine <=> L-Cystathionine. Reaction R13363. No gene is listed for this step.
(8) L-Cystathionine <=> L-Homocysteine. L-Cystathionine + H2O <=> L-Homocysteine + Ammonia + Pyruvate (R01286, EC 4.4.1.13). Catalysed by cysteine-S-conjugate beta-lyase: DvMF_1822.
(9) L-Homocysteine <=> L-Methionine. 5-Methyltetrahydrofolate + L-Homocysteine <=> Tetrahydrofolate + L-Methionine (R00946, EC 2.1.1.13). Catalysed by 5-methyltetrahydrofolate--homocysteine methyltransferase: DvMF_0476. Alternatively: 5-Methyltetrahydropteroyltri-L-glutamate + L-Homocysteine <=> Tetrahydropteroyltri-L-glutamate + L-Methionine (R04405, EC 2.1.1.14). Catalysed by 5-methyltetrahydropteroyltriglutamate--homocysteine methyltransferase: DvMF_2035.

[Siroheme biosynthesis, glutamyl-tRNA => siroheme (module M00846, partly present)]
(1) L-Glutamyl-tRNA(Glu) <=> (S)-4-Amino-5-oxopentanoate. L-Glutamyl-tRNA(Glu) + NADPH + H+ <=> (S)-4-Amino-5-oxopentanoate + tRNA(Glu) + NADP+ (R04109, EC 1.2.1.70). Catalysed by glutamyl-tRNA reductase: DvMF_0296.
(2) (S)-4-Amino-5-oxopentanoate <=> 5-Aminolevulinate. 5-Aminolevulinate <=> (S)-4-Amino-5-oxopentanoate (R02272, EC 5.4.3.8). Catalysed by glutamate-1-semialdehyde 2,1-aminomutase: DvMF_2502.
(3) 5-Aminolevulinate <=> Porphobilinogen. 2 5-Aminolevulinate <=> Porphobilinogen + 2 H2O (R00036, EC 4.2.1.24). Catalysed by porphobilinogen synthase: DvMF_2902.
(4) Porphobilinogen <=> Hydroxymethylbilane. 4 Porphobilinogen + H2O <=> Hydroxymethylbilane + 4 Ammonia (R00084, EC 2.5.1.61). Catalysed by hydroxymethylbilane synthase: DvMF_0584.
(5) Hydroxymethylbilane <=> Uroporphyrinogen III. Hydroxymethylbilane <=> Uroporphyrinogen III + H2O (R03165, EC 4.2.1.75). Catalysed by uroporphyrinogen III methyltransferase / synthase: DvMF_2767.
(6) Uroporphyrinogen III <=> Precorrin 2. Reaction R03194 (DvMF_2767), as in step 1 of module M00924.
(7) Precorrin 2 <=> Sirohydrochlorin. Reaction R03947 (DvMF_0298), as in step 2 of module M00924.
(8) Sirohydrochlorin <=> Siroheme. Reaction R02864. No gene is listed for this step.

[Cobalamin biosynthesis, aerobic, uroporphyrinogen III => precorrin 2 => cobyrinate a,c-diamide (module M00925, partly present)]
(1) Uroporphyrinogen III <=> Precorrin 2. Reaction R03194 (DvMF_2767), as in step 1 of module M00924.
(2) Precorrin 2 <=> Precorrin 3A. S-Adenosyl-L-methionine + Precorrin 2 <=> S-Adenosyl-L-homocysteine + Precorrin 3A + H+ (R03948, EC 2.1.1.130). Catalysed by precorrin-2/cobalt-factor-2 C20-methyltransferase: DvMF_1500.
(3) Precorrin 3A <=> Precorrin 3B. Reaction R05217. No gene is listed for this step.
(4) Precorrin 3B <=> Precorrin 4. S-Adenosyl-L-methionine + Precorrin 3B <=> S-Adenosyl-L-homocysteine + Precorrin 4 (R05180, EC 2.1.1.131). Catalysed by precorrin-3B C17-methyltransferase / cobalt-factor III methyltransferase: DvMF_2500.
(5) Precorrin 4 <=> Precorrin 5. S-Adenosyl-L-methionine + Precorrin 4 <=> S-Adenosyl-L-homocysteine + Precorrin 5 (R05181, EC 2.1.1.133). Catalysed by precorrin-4/cobalt-precorrin-4 C11-methyltransferase: DvMF_1177.
(6) Precorrin 5 <=> Precorrin 6X. Reaction R05219. No gene is listed for this step.
(7) Precorrin 6X <=> Precorrin 6Y. Reaction R05150. No gene is listed for this step.
(8) Precorrin 6Y <=> Precorrin 8X. 2 S-Adenosyl-L-methionine + Precorrin 6Y <=> 2 S-Adenosyl-L-homocysteine + Precorrin 8X + CO2 (R05149, EC 2.1.1.132). Catalysed by precorrin-6B C5,15-methyltransferase / cobalt-precorrin-6B C5,C15-methyltransferase: DvMF_1175.
(9) Precorrin 8X <=> Hydrogenobyrinate (R05177, EC 5.4.99.61). Catalysed by precorrin-8X/cobalt-precorrin-8 methylmutase: DvMF_2253.
(10) Hydrogenobyrinate <=> Hydrogenobyrinate a,c diamide. Hydrogenobyrinate + 2 L-Glutamine + 2 ATP + 2 H2O <=> Hydrogenobyrinate a,c diamide + 2 Orthophosphate + 2 L-Glutamate + 2 ADP (R05224, EC 6.3.5.9). Catalysed by cobyrinic acid a,c-diamide synthase: DvMF_1556, DvMF_2254.
(11) Hydrogenobyrinate a,c diamide <=> Cob(II)yrinate a,c diamide. Reaction R05227. No gene is listed for this step.

[De novo pyrimidine biosynthesis, glutamine (+ PRPP) => UMP (module M00051, partly present)]
(1) L-Glutamine <=> Carbamoyl phosphate. 2 ATP + L-Glutamine + HCO3- + H2O <=> 2 ADP + Orthophosphate + L-Glutamate + Carbamoyl phosphate (R00575, EC 6.3.5.5). Catalysed by carbamoyl-phosphate synthase large subunit: DvMF_2306; carbamoyl-phosphate synthase small subunit: DvMF_2370.
(2) Carbamoyl phosphate <=> N-Carbamoyl-L-aspartate. Carbamoyl phosphate + L-Aspartate <=> Orthophosphate + N-Carbamoyl-L-aspartate (R01397, EC 2.1.3.2). Catalysed by aspartate carbamoyltransferase catalytic subunit: DvMF_1425.
(3) N-Carbamoyl-L-aspartate <=> (S)-Dihydroorotate. (S)-Dihydroorotate + H2O <=> N-Carbamoyl-L-aspartate (R01993, EC 3.5.2.3). Catalysed by dihydroorotase: DvMF_1426.
(4) (S)-Dihydroorotate <=> Orotate. (S)-Dihydroorotate + NAD+ <=> Orotate + H+ + NADH (R01869, EC 1.3.1.14). Catalysed by dihydroorotate dehydrogenase electron transfer subunit: DvMF_2142; dihydroorotate dehydrogenase (NAD+) catalytic subunit: DvMF_2143.
(5) Orotate + 5-Phospho-alpha-D-ribose 1-diphosphate <=> Orotidine 5'-phosphate. Orotidine 5'-phosphate + Diphosphate <=> Orotate + 5-Phospho-alpha-D-ribose 1-diphosphate (R01870, EC 2.4.2.10). Catalysed by orotate phosphoribosyltransferase: DvMF_1469.
